One subsystem of Path2Models BMID000000140674, a genome-scale metabolic model of Methanospirillum hungatei JF-1 (strain ATCC 27890 / DSM 864 / NBRC 100397 / JF-1): 3 reactions and 4 genes.
The model assigns no subsystems; reactions are grouped by the KEGG pathway of their KEGG reaction, so a group may be only a fragment of its pathway. Arrows are two-way because the pipeline did not curate directions.

reaction | equation | compartment | EC | gene rule | PMID
Acetyl-CoA:acetyl-CoA C-acetyltransferase | CoA + acetoacetyl-CoA(4-) ⇌ 2 acetyl-CoA(4-) | intracellular | 2.3.1.16, 2.3.1.9 | MHUN_RS00780 | -
acetaldehyde:NAD+ oxidoreductase (CoA-acetylating) | H(+) + NADH(2-) + acetyl-CoA(4-) ⇌ CoA + acetaldehyde + NAD(+) | intracellular | 1.2.1.10 | MetaCyc_GH0L_476_MONOMER or MetaCyc_GH0L_1805_MONOMER | -
4-Carboxymuconolactone carboxy-lyase | H(+) + 2-(carboxylatomethyl)-5-oxo-2,5-dihydro-2-furoate(2-) ⇌ CO(2) + 5-oxo-4,5-dihydro-2-furylacetate | intracellular | 4.1.1.44 | MetaCyc_GH0L_1590_MONOMER | -

Genes: MHUN_RS00780, MetaCyc_GH0L_476_MONOMER, MetaCyc_GH0L_1805_MONOMER, MetaCyc_GH0L_1590_MONOMER

Subsystem: Benzoate degradation